Hyphomicrobium-nitrativorans (paromita98/RECONSTRUCTION-OF-GENOME-SCALE-METABOLIC-MODEL): all-trans-farnesol biosynthesis
Organism: Hyphomicrobium nitrativorans
4 reactions.

1. Isopentenyl-diphosphate delta3-delta2-isomerase (rxn00830_c0), EC 5.3.3.2
   Isopentenyldiphosphate ⇌ DMAPP  (cytosol)
   KEGG R01123; MetaNetX MNXR100796

2. Dimethylallyl-diphosphate:isopentenyl-diphosphate (rxn01213_c0), EC 2.5.1.1
   Isopentenyldiphosphate + DMAPP ⇌ H+ + PPi + Geranyldiphosphate  (cytosol)
   KEGG R01658; MetaNetX MNXR97512

3. Geranyl-diphosphate:isopentenyl-diphosphate geranyltrans-transferase (rxn01466_c0), EC 2.5.1.10
   Isopentenyldiphosphate + Geranyldiphosphate → H+ + PPi + Farnesyldiphosphate  (cytosol)
   KEGG R02003; MetaNetX MNXR99634

4. Isopentenyl phosphate isomerase (rxn13773_c0), EC 5.3.3.2
   Isopentenyl phosphate ⇌ DMAP  (cytosol)